One subsystem of AGORA 1.03 Bacillus flexus 27Col1.1E, a genome-scale metabolic model of Bacillus flexus 27Col1.1E: 220 reactions and 258 genes (part 2 of 2).

102. Glycyl-L-methionine transport via ABC system
   ATP [cytosol] + Glycyl-L-methionine [extracellular space] + H2O [cytosol] => ADP [cytosol] + Glycyl-L-methionine [cytosol] + H+ [cytosol] + phosphate [cytosol]
   Genes: (g.209156.CDS.1951 or g.209156.CDS.1712 or g.209156.CDS.538 or g.209156.CDS.200) or (g.209156.CDS.1018 or g.209156.CDS.1585 or g.209156.CDS.231) or (g.209156.CDS.95 or g.209156.CDS.1159 or g.209156.CDS.1021 or g.209156.CDS.419) or (g.209156.CDS.5634 or g.209156.CDS.897 or g.209156.CDS.1901 or g.209156.CDS.1695 or g.209156.CDS.3780 or g.209156.CDS.623 or g.209156.CDS.1033)

103. Glycyl-L-phenylalanine transport via ABC system
   ATP [cytosol] + Glycylphenylalanine [extracellular space] + H2O [cytosol] => ADP [cytosol] + Glycylphenylalanine [cytosol] + H+ [cytosol] + phosphate [cytosol]
   Genes: (g.209156.CDS.1712 or g.209156.CDS.1951 or g.209156.CDS.538 or g.209156.CDS.200) or (g.209156.CDS.1585 or g.209156.CDS.1018 or g.209156.CDS.231) or (g.209156.CDS.1021 or g.209156.CDS.419 or g.209156.CDS.95 or g.209156.CDS.1159) or (g.209156.CDS.3780 or g.209156.CDS.623 or g.209156.CDS.1033 or g.209156.CDS.5634 or g.209156.CDS.897 or g.209156.CDS.1695 or g.209156.CDS.1901)

104. Glycyl-L-proline transport via ABC system
   ATP [cytosol] + Glycylproline [extracellular space] + H2O [cytosol] => ADP [cytosol] + Glycylproline [cytosol] + H+ [cytosol] + phosphate [cytosol]
   Genes: (g.209156.CDS.1951 or g.209156.CDS.1712 or g.209156.CDS.538 or g.209156.CDS.200) or (g.209156.CDS.231 or g.209156.CDS.1018 or g.209156.CDS.1585) or (g.209156.CDS.95 or g.209156.CDS.1159 or g.209156.CDS.1021 or g.209156.CDS.419) or (g.209156.CDS.1695 or g.209156.CDS.1901 or g.209156.CDS.897 or g.209156.CDS.5634 or g.209156.CDS.623 or g.209156.CDS.1033 or g.209156.CDS.3780)

105. Glycyl-L-tyrosine transport via ABC system
   ATP [cytosol] + Glycyl-L-tyrosine [extracellular space] + H2O [cytosol] => ADP [cytosol] + Glycyl-L-tyrosine [cytosol] + H+ [cytosol] + phosphate [cytosol]
   Genes: (g.209156.CDS.538 or g.209156.CDS.200 or g.209156.CDS.1712 or g.209156.CDS.1951) or (g.209156.CDS.231 or g.209156.CDS.1585 or g.209156.CDS.1018) or (g.209156.CDS.1159 or g.209156.CDS.95 or g.209156.CDS.1021 or g.209156.CDS.419) or (g.209156.CDS.1695 or g.209156.CDS.1901 or g.209156.CDS.5634 or g.209156.CDS.897 or g.209156.CDS.623 or g.209156.CDS.1033 or g.209156.CDS.3780)

106. Glycine Reversible Transport via Proton Symport
   Glycine [extracellular space] + H+ [extracellular space] <=> Glycine [cytosol] + H+ [cytosol]
   Genes: g.209156.CDS.5457 or g.209156.CDS.1299 or g.209156.CDS.4096 or g.209156.CDS.37

107. guanine transport in via proton symport
   Guanine [extracellular space] + H+ [extracellular space] => Guanine [cytosol] + H+ [cytosol]

108. H2O Transport via Diffusion
   H2O [extracellular space] <=> H2O [cytosol]
   Genes: unknown gene

109. h2s transport (diffusion)
   Hydrogen sulfide [extracellular space] <=> Hydrogen sulfide [cytosol]

110. Heme transport via ABC system, EC 3.6.3.41
   ATP [cytosol] + H2O [cytosol] + Protoheme [extracellular space] => ADP [cytosol] + H+ [cytosol] + Protoheme [cytosol] + phosphate [cytosol]
   Genes: (g.209156.CDS.5675 or g.209156.CDS.132) and (g.209156.CDS.5260 or g.209156.CDS.1778 or g.209156.CDS.279) and (g.209156.CDS.1093 or g.209156.CDS.5502 or g.209156.CDS.445)

111. hexanesulfonate transport via ABC system
   ATP [cytosol] + H2O [cytosol] + hexanesulfonate [extracellular space] => ADP [cytosol] + H+ [cytosol] + hexanesulfonate [cytosol] + phosphate [cytosol]
   Genes: g.209156.CDS.2803 and g.209156.CDS.2590 and g.209156.CDS.2859

112. Mercury (Hg+2) ABC transporter
   ATP [cytosol] + H2O [cytosol] + Hg2+ [cytosol] => ADP [cytosol] + H+ [cytosol] + Hg2+ [extracellular space] + phosphate [cytosol]
   Genes: g.209156.CDS.2913 or g.209156.CDS.5034 or g.209156.CDS.360 or g.209156.CDS.4166

113. Histamine transport out via proton symport
   H+ [cytosol] + histamium [cytosol] => H+ [extracellular space] + histamium [extracellular space]

114. L-histidine reversible transport via proton symport
   H+ [extracellular space] + L-histidine [extracellular space] <=> H+ [cytosol] + L-histidine [cytosol]

115. Hypoxanthine transport irreversible
   Hypoxanthine [extracellular space] => Hypoxanthine [cytosol]
   Genes: g.209156.CDS.328 or g.209156.CDS.4278 or g.209156.CDS.722

116. L-isoleucine transport via ABC system
   ATP [cytosol] + H2O [cytosol] + L-isoleucine [extracellular space] => ADP [cytosol] + H+ [cytosol] + L-isoleucine [cytosol] + phosphate [cytosol]
   Genes: g.209156.CDS.3901

117. L-isoleucine reversible transport via proton symport
   H+ [extracellular space] + L-isoleucine [extracellular space] <=> H+ [cytosol] + L-isoleucine [cytosol]
   Genes: g.209156.CDS.2827 or g.209156.CDS.3249 or g.209156.CDS.342

118. Indole-3-acetate transport in via proton symport reversible
   H+ [extracellular space] + indole-3-acetate [extracellular space] <=> H+ [cytosol] + indole-3-acetate [cytosol]

119. Transport of Inositol via Proton Symport
   H+ [extracellular space] + myo-inositol [extracellular space] <=> H+ [cytosol] + myo-inositol [cytosol]
   Genes: g.209156.CDS.2099 or g.209156.CDS.977 or g.209156.CDS.5454

120. Inosine Transport in via Proton Symport, Reversible
   H+ [extracellular space] + Inosine [extracellular space] <=> H+ [cytosol] + Inosine [cytosol]
   Genes: g.209156.CDS.1284 or g.209156.CDS.2050 or g.209156.CDS.3321 or g.209156.CDS.3481

121. isethionate transport via ABC system
   ATP [cytosol] + H2O [cytosol] + Isethionic acid [extracellular space] => ADP [cytosol] + H+ [cytosol] + Isethionic acid [cytosol] + phosphate [cytosol]
   Genes: g.209156.CDS.2803 and g.209156.CDS.2590 and g.209156.CDS.2859

122. lactose transport via ABC system (import)
   ATP [cytosol] + H2O [cytosol] + Lactose [extracellular space] => ADP [cytosol] + H+ [cytosol] + Lactose [cytosol] + phosphate [cytosol]

123. L-cysteate transport via ABC system
   L-cysteate(1-) [extracellular space] + ATP [cytosol] + H2O [cytosol] => L-cysteate(1-) [cytosol] + ADP [cytosol] + H+ [cytosol] + phosphate [cytosol]
   Genes: g.209156.CDS.2859 and g.209156.CDS.2803 and g.209156.CDS.2590

124. L-leucine transport via ABC system
   ATP [cytosol] + H2O [cytosol] + L-leucine [extracellular space] => ADP [cytosol] + H+ [cytosol] + L-leucine [cytosol] + phosphate [cytosol]
   Genes: g.209156.CDS.3901

125. L-leucine reversible transport via proton symport
   H+ [extracellular space] + L-leucine [extracellular space] <=> H+ [cytosol] + L-leucine [cytosol]
   Genes: g.209156.CDS.342 or g.209156.CDS.3249 or g.209156.CDS.2827

126. L-kynurenine transport in via proton symport reversible
   L-kynurenine [extracellular space] + H+ [extracellular space] <=> L-kynurenine [cytosol] + H+ [cytosol]

127. Transport of malonate [extraorganism-cytosol](secondary symport)
   Malonate [extracellular space] + Sodium [extracellular space] <=> Malonate [cytosol] + Sodium [cytosol]
   Genes: g.209156.CDS.1372 and g.209156.CDS.1145

128. Maltotriose transport via ABC system, EC 3.6.3
   ATP [cytosol] + H2O [cytosol] + maltotriose [extracellular space] => ADP [cytosol] + H+ [cytosol] + maltotriose [cytosol] + phosphate [cytosol]

129. maltose transport via ABC system, EC 3.6.3.19
   ATP [cytosol] + H2O [cytosol] + Maltose [extracellular space] => ADP [cytosol] + H+ [cytosol] + Maltose [cytosol] + phosphate [cytosol]
   Genes: ((g.209156.CDS.323 or g.209156.CDS.3480 or g.209156.CDS.3973) and (g.209156.CDS.3709 or g.209156.CDS.3705 or g.209156.CDS.5107 or g.209156.CDS.869 or g.209156.CDS.3570) and (g.209156.CDS.3858 or g.209156.CDS.984 or g.209156.CDS.3087)) or (g.209156.CDS.227 or g.209156.CDS.5094)

130. maltose transport via PEP:Pyr PTS
   Maltose [extracellular space] + Phosphoenolpyruvate [cytosol] => Maltose 6-phosphate [cytosol] + pyruvate [cytosol]
   Genes: g.209156.CDS.4963 and g.209156.CDS.4963 and g.209156.CDS.787 and g.209156.CDS.695

131. D-mannose transport via PEP:Pyr PTS
   D-Mannose [extracellular space] + Phosphoenolpyruvate [cytosol] => D-Mannose 6-phosphate [cytosol] + pyruvate [cytosol]
   Genes: g.209156.CDS.78 or (g.209156.CDS.728 and g.209156.CDS.695 and g.209156.CDS.844 and g.209156.CDS.787 and g.209156.CDS.547)

132. Melibiose transport in via symport, reversible
   H+ [extracellular space] + Melibiose [extracellular space] <=> H+ [cytosol] + Melibiose [cytosol]
   Genes: g.209156.CDS.4389

133. L-methionyl-L-alanine transport via ABC system
   ATP [cytosol] + H2O [cytosol] + L-methionyl-L-alanine [extracellular space] => ADP [cytosol] + H+ [cytosol] + L-methionyl-L-alanine [cytosol] + phosphate [cytosol]
   Genes: (g.209156.CDS.1951 or g.209156.CDS.1712 or g.209156.CDS.200 or g.209156.CDS.538) or (g.209156.CDS.1018 or g.209156.CDS.1585 or g.209156.CDS.231) or (g.209156.CDS.419 or g.209156.CDS.1021 or g.209156.CDS.95 or g.209156.CDS.1159) or (g.209156.CDS.5634 or g.209156.CDS.897 or g.209156.CDS.1901 or g.209156.CDS.1695 or g.209156.CDS.3780 or g.209156.CDS.623 or g.209156.CDS.1033)

134. D-methionine transport via ABC system
   ATP [cytosol] + H2O [cytosol] + D-Methionine [extracellular space] => ADP [cytosol] + H+ [cytosol] + D-Methionine [cytosol] + phosphate [cytosol]
   Genes: unknown gene and g.209156.CDS.4213 and g.209156.CDS.4306

135. L-methionine S-oxide transport via ABC system
   ATP [cytosol] + H2O [cytosol] + L-Methionine Sulfoxide [extracellular space] => ADP [cytosol] + H+ [cytosol] + L-Methionine Sulfoxide [cytosol] + phosphate [cytosol]
   Genes: g.209156.CDS.4213 and g.209156.CDS.4306 and unknown gene

136. L-methionine-S-oxide reductase, reversible
   L-Methionine Sulfoxide + Reduced thioredoxin <=> H2O + L-methionine + Oxidized thioredoxin  (cytosol)
   Genes: g.209156.CDS.4488 or g.209156.CDS.858 or g.209156.CDS.4676

137. L-methionine reversible transport via proton symport
   H+ [extracellular space] + L-methionine [extracellular space] <=> H+ [cytosol] + L-methionine [cytosol]

138. L-methionine R-oxide transport via ABC system
   ATP [cytosol] + H2O [cytosol] + L-methionine-R-sulfoxide [extracellular space] => ADP [cytosol] + H+ [cytosol] + L-methionine-R-sulfoxide [cytosol] + phosphate [cytosol]
   Genes: g.209156.CDS.4306 and g.209156.CDS.4213 and unknown gene

139. L-methionine transport via ABC system
   ATP [cytosol] + H2O [cytosol] + L-methionine [extracellular space] => ADP [cytosol] + H+ [cytosol] + L-methionine [cytosol] + phosphate [cytosol]
   Genes: unknown gene and g.209156.CDS.4213 and g.209156.CDS.4306

140. mannitol transport via PEP:Pyr PTS
   D-Mannitol [extracellular space] + Phosphoenolpyruvate [cytosol] => D-Mannitol 1-phosphate [cytosol] + pyruvate [cytosol]
   Genes: g.209156.CDS.695 and g.209156.CDS.5660 and g.209156.CDS.787 and unknown gene and g.209156.CDS.5660

141. manganese transport in via proton symport
   H+ [extracellular space] + Mn2+ [extracellular space] => H+ [cytosol] + Mn2+ [cytosol]
   Genes: g.209156.CDS.3208

142. MOPS transport via ABC system
   ATP [cytosol] + H2O [cytosol] + 3-(n-Morpholino)Propanesulfonic Acid [extracellular space] => ADP [cytosol] + H+ [cytosol] + 3-(n-Morpholino)Propanesulfonic Acid [cytosol] + phosphate [cytosol]
   Genes: g.209156.CDS.2859 and g.209156.CDS.2590 and g.209156.CDS.2803

143. methanesulfonate transport via ABC system (periplasm)
   ATP [cytosol] + H2O [cytosol] + methanesulfonate [extracellular space] => ADP [cytosol] + H+ [cytosol] + methanesulfonate [cytosol] + phosphate [cytosol]
   Genes: g.209156.CDS.2590 and g.209156.CDS.2803 and g.209156.CDS.2859

144. Nicotinic acid transport by proton symport reversible
   H+ [cytosol] + Nicotinate [cytosol] <=> H+ [extracellular space] + Nicotinate [extracellular space]

145. sodium transport out via ABC system, EC 3.6.3.15, 3.6.3.7
   ATP [cytosol] + H2O [cytosol] + Sodium [cytosol] => ADP [cytosol] + H+ [cytosol] + Sodium [extracellular space] + phosphate [cytosol]
   Genes: g.209156.CDS.370

146. sodium transport out via proton antiport
   H+ [extracellular space] + Sodium [cytosol] => H+ [cytosol] + Sodium [extracellular space]
   Genes: g.209156.CDS.4611 or unknown genes and g.209156.CDS.4480 and unknown genes or (g.209156.CDS.2699 or g.209156.CDS.4833 or g.209156.CDS.1643 or g.209156.CDS.3095) or ((g.209156.CDS.3095 or g.209156.CDS.2699 or g.209156.CDS.1643 or g.209156.CDS.4833) and (g.209156.CDS.88 or g.209156.CDS.4024))

147. Transport of Ammonium ion
   Ammonium [extracellular space] <=> Ammonium [cytosol]
   Genes: g.209156.CDS.1793 or g.209156.CDS.3205 or g.209156.CDS.3178

148. nitrite transport in via proton symport, reversible
   H+ [extracellular space] + Nitrite [extracellular space] <=> H+ [cytosol] + Nitrite [cytosol]
   Genes: g.209156.CDS.1248 or g.209156.CDS.201

149. nitrate transport in via proton symport
   H+ [extracellular space] + Nitrate [extracellular space] => H+ [cytosol] + Nitrate [cytosol]
   Genes: g.209156.CDS.201 or g.209156.CDS.1248

150. O2 Transport (Diffusion)
   O2 [extracellular space] <=> O2 [cytosol]
   Genes: unknown gene

151. Lead (Pb+2) ABC transporter
   ATP [cytosol] + H2O [cytosol] + Lead [cytosol] => ADP [cytosol] + H+ [cytosol] + Lead [extracellular space] + phosphate [cytosol]
   Genes: g.209156.CDS.2913 or g.209156.CDS.5034 or g.209156.CDS.360 or g.209156.CDS.4166

152. L-phenylalanine reversible transport via proton symport
   H+ [extracellular space] + L-phenylalanine [extracellular space] <=> H+ [cytosol] + L-phenylalanine [cytosol]
   Genes: g.209156.CDS.4748 and unknown gene

153. phosphate transport via ABC system, EC 3.6.3.27
   ATP [cytosol] + H2O [cytosol] + phosphate [extracellular space] => ADP [cytosol] + H+ [cytosol] + 2 phosphate [cytosol]
   Genes: g.209156.CDS.2948 and g.209156.CDS.2197 and g.209156.CDS.2964 and g.209156.CDS.2002

154. Transport of Orthophosphate
   H+ [extracellular space] + phosphate [extracellular space] <=> H+ [cytosol] + phosphate [cytosol]
   Genes: g.209156.CDS.2442

155. Pantothenate sodium symporter
   Sodium [extracellular space] + (R)-Pantothenate [extracellular space] => Sodium [cytosol] + (R)-Pantothenate [cytosol]
   Genes: g.209156.CDS.772

156. propionate transporter, irreversible
   propionate [cytosol] => propionate [extracellular space]

157. Diphosphate export via proton symport
   H+ [cytosol] + Diphosphate [cytosol] => H+ [extracellular space] + Diphosphate [extracellular space]
   Genes: g.209156.CDS.2442

158. Transport of Proline via Pat4
   L-proline [extracellular space] <=> L-proline [cytosol]
   Genes: g.209156.CDS.5279 or g.209156.CDS.2225

159. L-proline transport via ABC system
   ATP [cytosol] + H2O [cytosol] + L-proline [extracellular space] => ADP [cytosol] + H+ [cytosol] + phosphate [cytosol] + L-proline [cytosol]
   Genes: g.209156.CDS.1516

160. L proline transport in via proton symport
   H+ [extracellular space] + L-proline [extracellular space] => H+ [cytosol] + L-proline [cytosol]
   Genes: g.209156.CDS.5279 or g.209156.CDS.2225

161. Putrescine-ABC transport, EC 3.6.3.31
   ATP [cytosol] + H2O [cytosol] + Putrescine [extracellular space] => ADP [cytosol] + H+ [cytosol] + phosphate [cytosol] + Putrescine [cytosol]
   Genes: unknown gene and g.209156.CDS.5269 and g.209156.CDS.5627 and g.209156.CDS.5293 and g.209156.CDS.5248 and unknown genes

162. Pyridoxamine transport via ECF transporter
   ATP [cytosol] + H2O [cytosol] + Pyridoxamine [extracellular space] => ADP [cytosol] + H+ [cytosol] + phosphate [cytosol] + Pyridoxamine [cytosol]

163. Pyridoxine transport via ECF transporter
   ATP [cytosol] + H2O [cytosol] + Pyridoxine [extracellular space] => ADP [cytosol] + H+ [cytosol] + phosphate [cytosol] + Pyridoxine [cytosol]

164. Pyridoxal transport via ECF transporter
   ATP [cytosol] + H2O [cytosol] + Pyridoxal [extracellular space] => ADP [cytosol] + H+ [cytosol] + phosphate [cytosol] + Pyridoxal [cytosol]

165. raffinose transport via ABC system (import)
   ATP [cytosol] + H2O [cytosol] + Raffinose [extracellular space] => ADP [cytosol] + H+ [cytosol] + phosphate [cytosol] + Raffinose [cytosol]

166. riboflavin transport in via proton symport reversible
   H+ [extracellular space] + Riboflavin [extracellular space] <=> H+ [cytosol] + Riboflavin [cytosol]
   Genes: g.209156.CDS.1171

167. salicin transport via PEP:Pyr PTS
   Phosphoenolpyruvate [cytosol] + Salicin [extracellular space] => pyruvate [cytosol] + Salicin 6-phosphate [cytosol]
   Genes: (g.209156.CDS.533 or g.209156.CDS.2344 or g.209156.CDS.2937) and g.209156.CDS.787 and g.209156.CDS.695 and (g.209156.CDS.533 or g.209156.CDS.2937 or g.209156.CDS.2344) and (g.209156.CDS.2344 or g.209156.CDS.2937 or g.209156.CDS.533)

168. L-sorbitol transport via passive diffusion
   L-Sorbitol (iMM904) [extracellular space] <=> L-Sorbitol (iMM904) [cytosol]
   Genes: g.209156.CDS.2154

169. D sorbitol transport via PEPPyr PTS
   Phosphoenolpyruvate [cytosol] + D-glucitol [extracellular space] => pyruvate [cytosol] + D-Sorbitol 6-phosphate [cytosol]
   Genes: g.209156.CDS.787 and unknown genes and g.209156.CDS.695

170. D sorbitol transport in via proton symport
   H+ [extracellular space] + D-glucitol [extracellular space] <=> H+ [cytosol] + D-glucitol [cytosol]
   Genes: g.209156.CDS.2154

171. L-serine reversible transport via proton symport
   H+ [extracellular space] + L-serine [extracellular space] <=> H+ [cytosol] + L-serine [cytosol]
   Genes: g.209156.CDS.4096 or g.209156.CDS.37 or g.209156.CDS.5457 or g.209156.CDS.1299

172. Siroheme transport via ABC system
   ATP [cytosol] + H2O [cytosol] + Siroheme [extracellular space] => ADP [cytosol] + H+ [cytosol] + phosphate [cytosol] + Siroheme [cytosol]

173. sulfate transport in via proton symport
   H+ [extracellular space] + sulfate [extracellular space] <=> H+ [cytosol] + sulfate [cytosol]
   Genes: g.209156.CDS.4097 or (g.209156.CDS.2110 or g.209156.CDS.3704 or g.209156.CDS.1925)

174. spermidine transport via ABC system, EC 3.6.3.31
   ATP [cytosol] + H2O [cytosol] + Spermidine [extracellular space] => ADP [cytosol] + H+ [cytosol] + phosphate [cytosol] + Spermidine [cytosol]
   Genes: unknown gene and g.209156.CDS.5269 and g.209156.CDS.5627 and g.209156.CDS.5293 and g.209156.CDS.5248 and unknown genes

175. Dopamine transport out via proton symport
   H+ [cytosol] + serotonin(1+) [cytosol] => H+ [extracellular space] + serotonin(1+) [extracellular space]

176. sucrose transport via PEP:Pyr PTS
   Phosphoenolpyruvate [cytosol] + Sucrose [extracellular space] => pyruvate [cytosol] + Sucrose 6-phosphate [cytosol]
   Genes: g.209156.CDS.787 and (g.209156.CDS.3420 or g.209156.CDS.1435) and (g.209156.CDS.1435 or g.209156.CDS.3420) and g.209156.CDS.695

177. sulfoacetate transport via ABC system
   ATP [cytosol] + H2O [cytosol] + sulfoacetate [extracellular space] => ADP [cytosol] + H+ [cytosol] + phosphate [cytosol] + sulfoacetate [cytosol]
   Genes: g.209156.CDS.2859 and g.209156.CDS.2803 and g.209156.CDS.2590

178. sulfate transport via ABC system, EC 3.6.3.25
   ATP [cytosol] + H2O [cytosol] + sulfate [extracellular space] => ADP [cytosol] + H+ [cytosol] + phosphate [cytosol] + sulfate [cytosol]
   Genes: g.209156.CDS.4210 and g.209156.CDS.4105 and unknown gene and g.209156.CDS.4032

179. taurine transport via ABC system, EC 3.6.3.36
   ATP [cytosol] + H2O [cytosol] + Taurine [extracellular space] => ADP [cytosol] + H+ [cytosol] + phosphate [cytosol] + Taurine [cytosol]
   Genes: g.209156.CDS.2590 and g.209156.CDS.2803 and g.209156.CDS.2859

180. Thymidine Transport in via Proton Symport Reversible
   H+ [extracellular space] + Thymidine [extracellular space] <=> H+ [cytosol] + Thymidine [cytosol]
   Genes: g.209156.CDS.1284 or g.209156.CDS.3321 or g.209156.CDS.2050 or g.209156.CDS.3481

181. thiamine transport via ABC system
   ATP [cytosol] + H2O [cytosol] + Thiamin [extracellular space] => ADP [cytosol] + H+ [cytosol] + phosphate [cytosol] + Thiamin [cytosol]
   Genes: unknown genes and g.209156.CDS.477

182. Thiamine Transport in via Proton Antiport
   H+ [cytosol] + Thiamin [extracellular space] <=> H+ [extracellular space] + Thiamin [cytosol]
   Genes: g.209156.CDS.3239 or g.209156.CDS.1037 or g.209156.CDS.2946

183. L-threonine reversible transport via proton symport
   H+ [extracellular space] + L-threonine [extracellular space] <=> H+ [cytosol] + L-threonine [cytosol]

184. trehalose transport via PEP:Pyr PTS, EC 2.7.1.69
   Phosphoenolpyruvate [cytosol] + Trehalose [extracellular space] => pyruvate [cytosol] + alpha,alpha-Trehalose 6-phosphate [cytosol]
   Genes: (g.209156.CDS.5242 or g.209156.CDS.253) and g.209156.CDS.695 and (g.209156.CDS.5242 or g.209156.CDS.253) and g.209156.CDS.787

185. L-tryptophan reversible transport via proton symport
   H+ [extracellular space] + L-tryptophan [extracellular space] <=> H+ [cytosol] + L-tryptophan [cytosol]
   Genes: g.209156.CDS.5020 or g.209156.CDS.4748

186. Tryptamine transport out via proton symport
   H+ [cytosol] + tryptaminium [cytosol] => H+ [extracellular space] + tryptaminium [extracellular space]

187. thiosulfate transport via ABC system, EC 3.6.3.25
   ATP [cytosol] + H2O [cytosol] + thiosulfate(2-) [extracellular space] => ADP [cytosol] + H+ [cytosol] + phosphate [cytosol] + thiosulfate(2-) [cytosol]
   Genes: g.209156.CDS.4210

188. Tyramine transport in via proton symport reversible
   H+ [extracellular space] + tyraminium [extracellular space] <=> H+ [cytosol] + tyraminium [cytosol]

189. L-tyrosine reversible transport via proton symport
   H+ [extracellular space] + L-tyrosine [extracellular space] <=> H+ [cytosol] + L-tyrosine [cytosol]
   Genes: g.209156.CDS.4748

190. uracil transport in via proton symport
   H+ [extracellular space] + uracil [extracellular space] => H+ [cytosol] + uracil [cytosol]
   Genes: (g.209156.CDS.3239 or g.209156.CDS.1037 or g.209156.CDS.2946) or g.209156.CDS.1142

191. Uridine Transport in via Proton Symport Reversible
   H+ [extracellular space] + Uridine [extracellular space] <=> H+ [cytosol] + Uridine [cytosol]
   Genes: g.209156.CDS.1284 or g.209156.CDS.3481 or g.209156.CDS.3321 or g.209156.CDS.2050

192. L-valine transport via ABC system
   ATP [cytosol] + H2O [cytosol] + L-valine [extracellular space] => ADP [cytosol] + H+ [cytosol] + phosphate [cytosol] + L-valine [cytosol]
   Genes: g.209156.CDS.3901

193. L-valine reversible transport via proton symport
   H+ [extracellular space] + L-valine [extracellular space] <=> H+ [cytosol] + L-valine [cytosol]
   Genes: g.209156.CDS.342 or g.209156.CDS.3249 or g.209156.CDS.2827

194. xanthine transport in via proton symport
   H+ [extracellular space] + Xanthine [extracellular space] => H+ [cytosol] + Xanthine [cytosol]
   Genes: g.209156.CDS.720 or g.209156.CDS.892 or g.209156.CDS.3834

195. D-Xylose Reversible Transport
   aldehydo-D-xylose [extracellular space] <=> aldehydo-D-xylose [cytosol]
   Genes: g.209156.CDS.2818 or g.209156.CDS.4599

196. Active Transport
   Citrate [extracellular space] + H+ [extracellular space] <=> Citrate [cytosol] + H+ [cytosol]

197. Major Facilitator (Mfs) Tcdb:2.A.18.6.3
   L-glutamate(1-) [extracellular space] + Sodium [extracellular space] => L-glutamate(1-) [cytosol] + Sodium [cytosol]
   Genes: (g.209156.CDS.1532 or g.209156.CDS.691 or g.209156.CDS.3258 or g.209156.CDS.384 or g.209156.CDS.5661) or g.209156.CDS.3225

198. Major Facilitator(MFS) TCDB:2.A.1.14.6
   Chloride [extracellular space] <=> Chloride [cytosol]
   Genes: unknown gene

199. Aspartate transport via proton symport (2 H)
   L-aspartate(1-) [extracellular space] + 2 H+ [extracellular space] <=> L-aspartate(1-) [cytosol] + 2 H+ [cytosol]
   Genes: g.209156.CDS.1594

200. Diffusion of Aspartate into Blood
   L-aspartate(1-) [cytosol] => L-aspartate(1-) [extracellular space]
   Genes: unknown gene and g.209156.CDS.2259

201. cobalt transport in/out via permease (no H+)
   Co2+ [cytosol] <=> Co2+ [extracellular space]
   Genes: g.209156.CDS.4916 or g.209156.CDS.571 or g.209156.CDS.450 or g.209156.CDS.5372 or g.209156.CDS.2645 or g.209156.CDS.3789

202. Cobalt transport via ABC system
   ATP [cytosol] + Co2+ [extracellular space] + H2O [cytosol] => ADP [cytosol] + Co2+ [cytosol] + H+ [cytosol] + phosphate [cytosol]

203. Copper transport via ABC system, EC 3.6.3.4
   ATP [cytosol] + Cu2+ [extracellular space] + H2O [cytosol] => ADP [cytosol] + Cu2+ [cytosol] + H+ [cytosol] + phosphate [cytosol]
   Genes: g.209156.CDS.4166 or g.209156.CDS.360 or g.209156.CDS.5034 or g.209156.CDS.2913

204. Copper export via ATPase, EC 3.6.3, 3.6.3.4
   ATP [cytosol] + Cu2+ [cytosol] + H2O [cytosol] => ADP [cytosol] + Cu2+ [extracellular space] + H+ [cytosol] + phosphate [cytosol]
   Genes: g.209156.CDS.360 or g.209156.CDS.4166 or g.209156.CDS.5034 or g.209156.CDS.2913

205. Fumarate transport via diffusion
   Fumarate [cytosol] <=> Fumarate [extracellular space]
   Genes: g.209156.CDS.1558 or g.209156.CDS.1781

206. Fumarate transport via proton symport (2 H)
   Fumarate [extracellular space] + 2 H+ [extracellular space] => Fumarate [cytosol] + 2 H+ [cytosol]
   Genes: g.209156.CDS.1594

207. L-lysine reversible transport via proton symport
   H+ [extracellular space] + L-lysinium(1+) [extracellular space] <=> H+ [cytosol] + L-lysinium(1+) [cytosol]
   Genes: g.209156.CDS.3565 or g.209156.CDS.3471

208. L-lysine transport out via proton antiport (cytoplasm to extracellular)
   H+ [extracellular space] + L-lysinium(1+) [cytosol] => H+ [cytosol] + L-lysinium(1+) [extracellular space]
   Genes: g.209156.CDS.3245 or g.209156.CDS.4429 or g.209156.CDS.870

209. malate-H+/na1[c]-lactate antiporter
   2 H+ [extracellular space] + (S)-lactate [cytosol] + (S)-malate(2-) [extracellular space] + Sodium [cytosol] <=> 2 H+ [cytosol] + (S)-lactate [extracellular space] + (S)-malate(2-) [cytosol] + Sodium [extracellular space]
   Genes: g.209156.CDS.4259

210. L-lactate reversible transport via proton symport irreversible
   H+ [extracellular space] + (S)-lactate [extracellular space] => H+ [cytosol] + (S)-lactate [cytosol]
   Genes: g.209156.CDS.3446 or g.209156.CDS.5153

211. Na+ lactate / malate H+ antiporter
   H+ [cytosol] + (R)-lactate [extracellular space] + (S)-malate(2-) [cytosol] + Sodium [extracellular space] <=> H+ [extracellular space] + (R)-lactate [cytosol] + (S)-malate(2-) [extracellular space] + Sodium [cytosol]
   Genes: g.209156.CDS.4259

212. na1[c]/malate symporter
   (S)-malate(2-) [extracellular space] + Sodium [extracellular space] <=> (S)-malate(2-) [cytosol] + Sodium [cytosol]
   Genes: g.209156.CDS.4259 or g.209156.CDS.4394

213. L malate transport in via proton symport
   H+ [extracellular space] + (S)-malate(2-) [extracellular space] => H+ [cytosol] + (S)-malate(2-) [cytosol]
   Genes: g.209156.CDS.1781 or g.209156.CDS.4394

214. Malate transport via proton symport (2 H)
   2 H+ [extracellular space] + (S)-malate(2-) [extracellular space] => 2 H+ [cytosol] + (S)-malate(2-) [cytosol]
   Genes: g.209156.CDS.1594

215. magnesium transport via ABC system, EC 3.6.3.2
   ATP [cytosol] + H2O [cytosol] + magnesium [extracellular space] => ADP [cytosol] + H+ [cytosol] + magnesium [cytosol] + phosphate [cytosol]
   Genes: unknown gene

216. magnesium transport in/out via permease (no H+)
   magnesium [cytosol] <=> magnesium [extracellular space]
   Genes: g.209156.CDS.1748 or (g.209156.CDS.4916 or g.209156.CDS.571 or g.209156.CDS.450 or g.209156.CDS.3789 or g.209156.CDS.5372 or g.209156.CDS.2645)

217. D-ribose transport out via ABC system
   ATP [cytosol] + H2O [cytosol] + D-ribose [cytosol] => ADP [cytosol] + H+ [cytosol] + phosphate [cytosol] + D-ribose [extracellular space]
   Genes: (g.209156.CDS.80 or g.209156.CDS.667) and g.209156.CDS.190 and g.209156.CDS.888 and (g.209156.CDS.939 or g.209156.CDS.358)

218. D-ribose transport via ABC system, EC 3.6.3.17
   ATP [cytosol] + H2O [cytosol] + D-ribose [extracellular space] => ADP [cytosol] + H+ [cytosol] + phosphate [cytosol] + D-ribose [cytosol]
   Genes: (g.209156.CDS.667 or g.209156.CDS.80) and g.209156.CDS.190 and (g.209156.CDS.358 or g.209156.CDS.939) and g.209156.CDS.888

219. Succinate transport via diffusion
   Succinate [cytosol] <=> Succinate [extracellular space]

220. succinate transport via proton symport (2 H)
   2 H+ [extracellular space] + Succinate [extracellular space] => 2 H+ [cytosol] + Succinate [cytosol]
   Genes: g.209156.CDS.1594

Subsystem: Transport, extracellular